Cecum.out.p_ctg.gfa.seq.fa.len.circular.fa.045 (ParkinsonLab/ChickenGIT_modeling): Reactions with no subsystem (part 2 of 2)
Organism: an organism or community that the file does not name
311 reactions and 15 genes.

- Ethanol [cytosol] <-> Ethanol [extracellular space]. ethanol transport via diffusion (extracellular to periplasm), no gene assigned.
- D-Glyceraldehyde [cytosol] <-> D-Glyceraldehyde [extracellular space]. Glyceraldehyde transport via diffusion (extracellular to periplasm), no gene assigned.
- H2O2 [cytosol] <-> H2O2 [extracellular space]. hydrogen peroxide transport via diffusion (external), no gene assigned.
- H+ [cytosol] + H2S [cytosol] <-> H+ [extracellular space] + H2S [extracellular space]. h2s transport (periplasm), no gene assigned.
- indol [cytosol] <-> indol [extracellular space]. Indole transport via diffusion (extracellular to periplasm), no gene assigned.
- Molybdate [cytosol] <-> Molybdate [extracellular space]. molybdate transport via diffusion (extracellular to periplasm), no gene assigned.
- Nitrous oxide [cytosol] <-> Nitrous oxide [extracellular space]. nitrious oxide transport via diffusion (extracellular to periplasm), no gene assigned.
- NO [cytosol] <-> NO [extracellular space]. nitric oxide transport via diffusion (extracellular to periplasm), no gene assigned.
- Propanal [cytosol] <-> Propanal [extracellular space]. propanal transport via diffusion (extracellular to periplasm), no gene assigned.
- (CH3)3NO [cytosol] <-> (CH3)3NO [extracellular space]. Trimethylamine N-oxide transport via diffusion (extracellular to periplasm), no gene assigned.
- MTTL [extracellular space] <-> MTTL [cytosol]. Methanethiol Transport, no gene assigned.
- Methane [extracellular space] <-> Methane [cytosol]. Methane Transport, no gene assigned.
- H+ [extracellular space] + CO [cytosol] <-> H+ [cytosol] + CO [extracellular space]. CO transporter via diffusion, no gene assigned.
- Methanol [extracellular space] <-> Methanol [cytosol]. Methanol diffusion, no gene assigned.
- NAD + Methanol <-> H+ + NADH + Formaldehyde in the cytosol. methanol:NAD+ oxidoreductase (EC 1.1.1.244), no gene assigned.
- Formaldehyde [cytosol] <-> Formaldehyde [extracellular space]. formaldehyde transport via diffusion (extracellular to periplasm), no gene assigned.
- N2 [extracellular space] <-> N2 [cytosol]. Nitrogen exchange, diffusion, no gene assigned.
- hn [extracellular space] <-> hn [cytosol]. Ex16, no gene assigned.
- n-Butanol [cytosol] <-> n-Butanol [extracellular space]. TrnRxn_cpd03662, no gene assigned.
- Acetone [cytosol] <-> Acetone [extracellular space]. Acetone diffusion, no gene assigned.
- 1,3-Propanediol [cytosol] <-> 1,3-Propanediol [extracellular space]. rxn90023_c0, no gene assigned.
- ATP + NAD -> H+ + ADP + NADP in the cytosol. ATP:NAD+ 2'-phosphotransferase (EC 2.7.1.23), no gene assigned.
- ATP + UDP <-> ADP + UTP in the cytosol. ATP:UDP phosphotransferase (EC 2.7.4.6), no gene assigned.
- UTP + Glucose-1-phosphate <-> PPi + UDP-glucose in the cytosol. UTP:alpha-D-glucose-1-phosphate uridylyltransferase (EC 2.7.7.64, 2.7.7.9), no gene assigned.
- UDP-glucose + Monoglucosyl-1,2 distearoylglycerol <-> UDP + Diglucosyl-1,2 distearoylglycerol in the cytosol. stearoyl-UDP-glucosyltransferase (diglucosyl), no gene assigned.
- 24 CDPglycerol + Diglucosyl-1,2 distearoylglycerol <-> 24 H+ + 24 CMP + Stearoyllipoteichoic acid (n=24), linked, unsubstituted in the cytosol. stearoyl-lipoteichoic acid synthesis (n=24), linked, unsubstituted (EC 2.7.8.12), no gene assigned.
- 24 UDP-glucose + Stearoyllipoteichoic acid (n=24), linked, unsubstituted <-> 24 UDP + Stearoyllipoteichoic acid (n=24), linked, glucose substituted in the cytosol. stearoyl-lipoteichoic acid synthesis (n=24), linked, glucose substituted (EC 2.4.1.52), no gene assigned.
- 24 UDP-N-acetylglucosamine + Stearoyllipoteichoic acid (n=24), linked, unsubstituted <-> 24 UDP + Stearoyllipoteichoic acid (n=24), linked, N-acetyl-D-glucosamine in the cytosol. stearoyl-lipoteichoic acid synthesis (n=24), linked, N-acetylglucosamine substituted (EC 2.7.8.-), no gene assigned.
- UDP-glucose + Monoglucosyl-1,2 diisoheptadecanoylglycerol <-> UDP + Diglucosyl-1,2 diisoheptadecanoylglycerol in the cytosol. isoheptadecanoyl-UDP-glucosyltransferase (diglucosyl), no gene assigned.
- 24 CDPglycerol + Diglucosyl-1,2 diisoheptadecanoylglycerol <-> 24 H+ + 24 CMP + Isoheptadecanoyllipoteichoic acid (n=24), linked, unsubstituted in the cytosol. isoheptadecanoyl-lipoteichoic acid synthesis (n=24), linked, unsubstituted (EC 2.7.8.12), no gene assigned.
- 24 UDP-glucose + Isoheptadecanoyllipoteichoic acid (n=24), linked, unsubstituted <-> 24 UDP + Isoheptadecanoyllipoteichoic acid (n=24), linked, glucose substituted in the cytosol. isoheptadecanoyl-lipoteichoic acid synthesis (n=24), linked, glucose substituted (EC 2.4.1.52), no gene assigned.
- 24 UDP-N-acetylglucosamine + Isoheptadecanoyllipoteichoic acid (n=24), linked, unsubstituted <-> 24 UDP + Isoheptadecanoyllipoteichoic acid (n=24), linked, N-acetyl-D-glucosamine in the cytosol. isoheptadecanoyl-lipoteichoic acid synthesis (n=24), linked, N-acetylglucosamine substituted (EC 2.7.8.-), no gene assigned.
- UDP-glucose + Monoglucosyl-1,2 dianteisoheptadecanoylglycerol <-> UDP + Diglucosyl-1,2 dianteisoheptadecanoylglycerol in the cytosol. anteisoheptadecanoyl-UDP-glucosyltransferase (diglucosyl), no gene assigned.
- 24 CDPglycerol + Diglucosyl-1,2 dianteisoheptadecanoylglycerol <-> 24 H+ + 24 CMP + Anteisoheptadecanoyllipoteichoic acid (n=24), linked, unsubstituted in the cytosol. anteisoheptadecanoyl-lipoteichoic acid synthesis (n=24), linked, unsubstituted (EC 2.7.8.12), no gene assigned.
- 24 UDP-glucose + Anteisoheptadecanoyllipoteichoic acid (n=24), linked, unsubstituted <-> 24 UDP + Anteisoheptadecanoyllipoteichoic acid (n=24), linked, glucose substituted in the cytosol. anteisoheptadecanoyl-lipoteichoic acid synthesis (n=24), linked, glucose substituted (EC 2.4.1.52), no gene assigned.
- 24 UDP-N-acetylglucosamine + Anteisoheptadecanoyllipoteichoic acid (n=24), linked, unsubstituted <-> 24 UDP + Anteisoheptadecanoyllipoteichoic acid (n=24), linked, N-acetyl-D-glucosamine in the cytosol. anteisoheptadecanoyl-lipoteichoic acid synthesis (n=24), linked, N-acetylglucosamine substituted (EC 2.7.8.-), no gene assigned.
- UDP-glucose + 1,2-Diacyl-sn-glycerol dioctadecanoyl <-> UDP + Monoglucosyl-1,2 distearoylglycerol in the cytosol. stearoyl-UDP-glucosyltransferase (monoglucosyl), no gene assigned.
- UDP-glucose + 1,2-Diisoheptadecanoyl-sn-glycerol <-> UDP + Monoglucosyl-1,2 diisoheptadecanoylglycerol in the cytosol. isoheptadecanoyl-UDP-glucosyltransferase (monoglucosyl), no gene assigned.
- UDP-glucose + 1,2-Dianteisoheptadecanoyl-sn-glycerol <-> UDP + Monoglucosyl-1,2 dianteisoheptadecanoylglycerol in the cytosol. anteisoheptadecanoyl-UDP-glucosyltransferase (monoglucosyl), no gene assigned.
- ATP + NH3 + UTP -> Phosphate + 2 H+ + ADP + CTP in the cytosol. UTP:ammonia ligase(ADP-forming) (EC 6.3.4.2), no gene assigned.
- ATP + CDP <-> ADP + CTP in the cytosol. ATP:CDP phosphotransferase (EC 2.7.4.6), no gene assigned.
- CTP + Glycerol-3-phosphate <-> PPi + CDPglycerol in the cytosol. CTP:sn-glycerol-3-phosphate cytidylyltransferase (EC 2.7.7.39), no gene assigned.
- CTP + 2-C-methyl-D-erythritol4-phosphate <-> PPi + 4--cytidine5-diphospho-2-C-methyl-D-erythritol in the cytosol. CTP: 2-C-Methyl-D-erythritol 4-phosphate cytidylyltransferase (EC 2.7.7.60), no gene assigned.
- ATP + 4--cytidine5-diphospho-2-C-methyl-D-erythritol -> H+ + ADP + 2-phospho-4--cytidine5-diphospho-2-C-methyl-D-erythritol in the cytosol. ATP:4-(Cytidine 5'-diphospho)-2-C-methyl-D-erythritol 2-phosphotransferase (EC 2.7.1.148), no gene assigned.
- 2-phospho-4--cytidine5-diphospho-2-C-methyl-D-erythritol -> CMP + 2-C-methyl-D-erythritol2-4-cyclodiphosphate in the cytosol. 2-Phospho-4-(cytidine 5'-diphospho)-2-C-methyl-D-erythritol CMP-lyase (cyclizing) (EC 4.6.1.12), no gene assigned.
- 2 H+ + 2 Reducedferredoxin + 2-C-methyl-D-erythritol2-4-cyclodiphosphate -> H2O + 2 Oxidizedferredoxin + 1-Hydroxy-2-methyl-2-butenyl 4-diphosphate in the cytosol. (E)-4-hydroxy-3-methylbut-2-enyl-diphosphate synthase (EC 1.17.7.1), no gene assigned.
- H+ + NADPH + 1-Hydroxy-2-methyl-2-butenyl 4-diphosphate -> H2O + NADP + DMAPP in the cytosol. dimethyallyl diphosphate:NADP+ oxidoreductase (EC 1.17.1.2), no gene assigned.
- Isopentenyldiphosphate + DMAPP <-> PPi + H+ + Geranyldiphosphate in the cytosol. Dimethylallyl-diphosphate:isopentenyl-diphosphate (EC 2.5.1.1), no gene assigned.
- Isopentenyldiphosphate + Geranyldiphosphate -> PPi + H+ + Farnesyldiphosphate in the cytosol. Geranyl-diphosphate:isopentenyl-diphosphate geranyltrans-transferase (EC 2.5.1.10), no gene assigned.
- Isopentenyldiphosphate + Farnesyldiphosphate -> PPi + H+ + trans,trans,cis-Geranylgeranyl diphosphate in the cytosol. Farnesyl diphosphate:Isopentenyl diphosphate farnesyl cistransferase (EC 2.5.1.-), no gene assigned.
- H+ + NADH + 1-Hydroxy-2-methyl-2-butenyl 4-diphosphate -> H2O + NAD + Isopentenyldiphosphate in the cytosol. isopentenyl-diphosphate:NAD+ oxidoreductase (EC 1.17.1.2), no gene assigned.
- 4 H+ [cytosol] + 2 Reducedferredoxin [cytosol] <-> 2 H+ [extracellular space] + 2 Oxidizedferredoxin [cytosol] + H2 [cytosol]. ferredoxin hydrogenase (chemiosmosis) (EC 1.12.7.2), no gene assigned.
- H2 [cytosol] <-> H2 [extracellular space]. hydrogen transport via diffusion (extracellular to periplasm), no gene assigned.
- CTP + 1,2-dioctadecanoyl-sn-glycerol 3-phosphate -> PPi + H+ + CDP-1,2-dioctadecanoylglycerol in the cytosol. CDP-diacylglycerol synthetase (n-C18:0) (EC 2.7.7.41), no gene assigned.
- Glycerol-3-phosphate + CDP-1,2-dioctadecanoylglycerol -> CMP + Phosphatidylglycerophosphate dioctadecanoyl in the cytosol. Phosphatidylglycerol synthase (n-C18:0) (EC 2.7.8.5), no gene assigned.
- H2O + Phosphatidylglycerophosphate dioctadecanoyl -> Phosphate + H+ + Phosphatidylglycerol dioctadecanoyl in the cytosol. phosphatidylglycerol phosphate phosphatase (n-C18:0) (EC 3.1.3.27), no gene assigned.
- 2 Phosphatidylglycerol dioctadecanoyl <-> Glycerol + Stearoylcardiolipin (B. subtilis) in the cytosol. stearoyl-cardiolipin synthase, no gene assigned.
- 2 Diisoheptadecanoylphosphatidylglycerol <-> Glycerol + Isoheptadecanoylcardiolipin (B. subtilis) in the cytosol. isoheptadecanoyl-cardiolipin synthase, no gene assigned.
- 2 Dianteisoheptadecanoylphosphatidylglycerol <-> Glycerol + Anteisoheptadecanoylcardiolipin (B. subtilis) in the cytosol. anteisoheptadecanoyl-cardiolipin synthase, no gene assigned.
- CTP + 1,2-diisoheptadecanoyl-sn-glycerol 3-phosphate <-> PPi + H+ + CDP-1,2-diisoheptadecanoylglycerol in the cytosol. isoheptadecanoyl-phosphatidate cytidylyltransferase (EC 2.7.7.41), no gene assigned.
- Glycerol-3-phosphate + CDP-1,2-diisoheptadecanoylglycerol <-> CMP + Diisoheptadecanoylphosphatidylglycerophosphate in the cytosol. isoheptadecanoyl-CDPdiacylglycerol:sn-glycerol-3-phosphate 3-phosphatidyltransferase (EC 2.7.8.5), no gene assigned.
- H2O + Diisoheptadecanoylphosphatidylglycerophosphate -> Phosphate + H+ + Diisoheptadecanoylphosphatidylglycerol in the cytosol. isoheptadecanoyl-Phosphatidylglycerophosphate phosphohydrolase (EC 3.1.3.27), no gene assigned.
- CTP + 1,2-dianteisoheptadecanoyl-sn-glycerol 3-phosphate <-> PPi + H+ + CDP-1,2-dianteisoheptadecanoylglycerol in the cytosol. anteisoheptadecanoyl-phosphatidate cytidylyltransferase (EC 2.7.7.41), no gene assigned.
- Glycerol-3-phosphate + CDP-1,2-dianteisoheptadecanoylglycerol <-> CMP + Dianteisoheptadecanoylphosphatidylglycerophosphate in the cytosol. anteisoheptadecanoyl-CDPdiacylglycerol:sn-glycerol-3-phosphate 3-phosphatidyltransferase (EC 2.7.8.5), no gene assigned.
- H2O + Dianteisoheptadecanoylphosphatidylglycerophosphate -> Phosphate + H+ + Dianteisoheptadecanoylphosphatidylglycerol in the cytosol. anteisoheptadecanoyl-Phosphatidylglycerophosphate phosphohydrolase (EC 3.1.3.27), no gene assigned.
- UTP + N-Acetyl-D-glucosamine1-phosphate -> PPi + UDP-N-acetyl-D-galactosamine in the cytosol. UDP-N-acetylglucosamine pyrophosphorylase, no gene assigned.
- ATP + GDP <-> ADP + GTP in the cytosol. ATP:GDP phosphotransferase (EC 2.7.4.6), no gene assigned.
- NADP + L-Malate <-> H+ + NADPH + Oxaloacetate in the cytosol. (S)-Malate:NADP+ oxidoreductase (EC 1.1.1.299, 1.1.1.82), no gene assigned.
- H2O + NAD + L-Aspartate <-> H+ + NH3 + NADH + Oxaloacetate in the cytosol. L-aspartate:NAD+ oxidoreductase (deaminating) (EC 1.4.1.21), no gene assigned.
- UDP-N-acetylglucosamine <-> UDP-N-acetyl-D-mannosamine in the cytosol. UDP-N-acetyl-D-glucosamine 2-epimerase (EC 5.1.3.14), no gene assigned.
- H2O + GTP -> 2 H+ + Formate + 7,8-Dihydroneopterin 3'-triphosphate in the cytosol. GTP 7,8-8,9-dihydrolase (EC 3.5.4.16), no gene assigned.
- NADP + Glycolate <-> H+ + NADPH + Glyoxalate in the cytosol. Glycolate:NADP+ oxidoreductase (EC 1.1.1.26, 1.1.1.79), no gene assigned.
- H2O + NAD + IMP <-> H+ + NADH + XMP in the cytosol. IMP:NAD+ oxidoreductase (EC 1.1.1.205), no gene assigned.
- ATP + NH3 + XMP -> PPi + 3 H+ + AMP + GMP in the cytosol. Xanthosine-5'-phosphate:ammonia ligase (AMP-forming) (EC 6.3.5.2, 6.3.4.1), no gene assigned.
- NADP + S-Dihydroorotate <-> H+ + NADPH + Orotate in the cytosol. (S)-dihydroorotate:NADP+ oxidoreductase (EC 1.3.1.15), no gene assigned.
- PRPP + Orotate -> PPi + H+ + Orotidylic acid in the cytosol. Orotidine-5'-phosphate:diphosphate phospho-alpha-D-ribosyl-transferase (EC 2.4.2.10), no gene assigned.
- H+ + Orotidylic acid -> CO2 + UMP in the cytosol. orotidine-5'-phosphate carboxy-lyase (UMP-forming) (EC 4.1.1.23), no gene assigned.
- H2O + S-Dihydroorotate <-> H+ + N-Carbamoyl-L-aspartate in the cytosol. (S)-Dihydroorotate amidohydrolase (EC 3.5.2.3), no gene assigned.
- Carbamoylphosphate + L-Aspartate <-> Phosphate + H+ + N-Carbamoyl-L-aspartate in the cytosol. Carbamoyl-phosphate:L-aspartate carbamoyltransferase (EC 2.1.3.2), no gene assigned.
- Phosphate + NADP + L-Aspartate4-semialdehyde <-> H+ + NADPH + 4-Phospho-L-aspartate in the cytosol. L-Aspartate-4-semialdehyde:NADP+ oxidoreductase (phosphorylating) (EC 1.2.1.11), no gene assigned.
- ATP + L-Aspartate <-> ADP + 4-Phospho-L-aspartate in the cytosol. ATP:L-aspartate 4-phosphotransferase (EC 2.7.2.4), no gene assigned.
- ATP + dUDP <-> ADP + dUTP in the cytosol. ATP:dUDP phosphotransferase (EC 2.7.4.6), no gene assigned.
- H2O + dUTP -> PPi + 2 H+ + dUMP in the cytosol. dUTP nucleotidohydrolase (EC 3.6.1.23, 3.6.1.9, 3.6.1.19), no gene assigned.
- dUMP + 5-10-Methylenetetrahydrofolate + FADH2 -> H+ + Tetrahydrofolate + dTMP + FAD in the cytosol. 5,10-methylenetetrahydrofolate,NADPH:dUMP C-methyltransferase (EC 2.1.1.148), no gene assigned.
- H+ + ATP + dTMP <-> ADP + dTDP in the cytosol. ATP:dTMP phosphotransferase (EC 2.7.4.13, 2.7.4.12), no gene assigned.
- ATP + dTDP <-> ADP + TTP in the cytosol. ATP:dTDP phosphotransferase (EC 2.7.4.6), no gene assigned.
- Dihydroneopterin -> Glycolaldehyde + 6-hydroxymethyl dihydropterin in the cytosol. 2-amino-4-hydroxy-6-(D-erythro-1,2,3-trihydroxypropyl)-7,8-dihydropteridine glycolaldehyde-lyase (EC 4.1.2.25), no gene assigned.
- ABEE + 6-hydroxymethyl dihydropterin -> H2O + Dihydropteroate in the cytosol. 2-amino-4-hydroxy-6-hydroxymethyl-7,8-dihydropteridine:4-aminobenzoate 2-amino-4-hydroxydihydropteridine-6-methenyltransferase (EC 2.5.1.15), no gene assigned.
- ATP + Ala-Ala + UDP-N-acetylmuramoyl-L-alanyl-D-gamma-glutamyl-meso-2-6-diaminopimelate -> Phosphate + H+ + ADP + UDP-N-acetylmuramoyl-L-alanyl-D-glutamyl-6-carboxy-L-lysyl-D-alanyl- D-alanine in the cytosol. UDP-N-acetylmuramoyl-L-alanyl-D-glutamyl-meso-2,6-diaminoheptanedioate:D-alanyl-D-alanine ligase(ADP-forming) (EC 6.3.2.10), no gene assigned.
- Acetyl-CoA + D-Glucosamine1-phosphate -> H+ + CoA + N-Acetyl-D-glucosamine1-phosphate in the cytosol. Acetyl-CoA:D-glucosamine-1-phosphate N-acetyltransferase (EC 2.3.1.157), no gene assigned.
- H2O [cytosol] + ATP [cytosol] + L-Lysine [extracellular space] -> Phosphate [cytosol] + H+ [cytosol] + ADP [cytosol] + L-Lysine [cytosol]. ATP phosphohydrolase (polar-amino-acid-importing) (EC 3.6.3.21), no gene assigned.
- H2O [cytosol] + ATP [cytosol] + L-Arginine [extracellular space] -> Phosphate [cytosol] + H+ [cytosol] + ADP [cytosol] + L-Arginine [cytosol]. ATP phosphohydrolase (polar-amino-acid-importing) (EC 3.6.3.21, 3.A.1.3.-), no gene assigned.
- H2O + L-Arginine -> Ornithine + Urea in the cytosol. L-Arginine amidinohydrolase (EC 3.5.3.1), no gene assigned.
- H+ + Ornithine -> CO2 + Putrescine in the cytosol. L-ornithine carboxy-lyase (putrescine-forming) (EC 4.1.1.17), no gene assigned.
- Putrescine [cytosol] + H+ [extracellular space] -> H+ [cytosol] + Putrescine [extracellular space]. putrescine transport in via proton antiport, irreversible, encoded by Cecum_out_p_ctg_gfa_seq_fa_len_circular__1765719_1766930.
- H2O [cytosol] + ATP [cytosol] + Putrescine [extracellular space] -> Phosphate [cytosol] + H+ [cytosol] + ADP [cytosol] + Putrescine [cytosol]. putrescine transport via ABC system (EC 3.6.3.31), encoded by Cecum_out_p_ctg_gfa_seq_fa_len_circular__1760858_1761913.
- S-Adenosyl-L-methionine + Putrescine -> CO2 + Spermidine + 5-Methylthioadenosine in the cytosol. Spermidine synthase, no gene assigned.
- Putrescine [extracellular space] + H+ [extracellular space] -> H+ [cytosol] + Putrescine [cytosol]. Transport of putrescine, extracellular, encoded by Cecum_out_p_ctg_gfa_seq_fa_len_circular__1765719_1766930.
- H2O [cytosol] + ATP [cytosol] + L-Glutamine [extracellular space] -> Phosphate [cytosol] + H+ [cytosol] + ADP [cytosol] + L-Glutamine [cytosol]. ATP phosphohydrolase (polar-amino-acid-importing) (EC 3.6.3.21, 7.4.2.1), no gene assigned.
- L-Glutamine + Glyceraldehyde3-phosphate + D-Ribulose5-phosphate -> 3 H2O + Phosphate + H+ + L-Glutamate + Pyridoxal phosphate in the cytosol. Pyridoxal 5-phosphate synthase (EC 4.3.3.6), no gene assigned.
- L-Glutamine + Chorismate -> H+ + Pyruvate + L-Glutamate + ABEE in the cytosol. para-aminobenzoate synthetase component II, no gene assigned.
- H2O [cytosol] + ATP [cytosol] + L-Histidine [extracellular space] -> Phosphate [cytosol] + H+ [cytosol] + ADP [cytosol] + L-Histidine [cytosol]. ATP phosphohydrolase (polar-amino-acid-importing) (EC 3.6.3.21), no gene assigned.
- H2O [cytosol] + ATP [cytosol] + L-Valine [extracellular space] -> Phosphate [cytosol] + H+ [cytosol] + ADP [cytosol] + L-Valine [cytosol]. nonpolar-amino-acid-transporting ATPase (EC 3.6.3.22), no gene assigned.
- H2O [cytosol] + ATP [cytosol] + L-Threonine [extracellular space] -> Phosphate [cytosol] + H+ [cytosol] + ADP [cytosol] + L-Threonine [cytosol]. ATP phosphohydrolase (polar-amino-acid-importing) (EC 3.6.3.21), no gene assigned.
- H2O [cytosol] + ATP [cytosol] + Thiamin [extracellular space] -> Phosphate [cytosol] + H+ [cytosol] + ADP [cytosol] + Thiamin [cytosol]. thiamine transport via ABC system (EC 7.6.2.p), no gene assigned.
- ATP + Thiamin -> H+ + AMP + TPP in the cytosol. ATP:thiamine diphosphotransferase (EC 2.7.6.2), no gene assigned.
- Riboflavin [extracellular space] <-> Riboflavin [cytosol]. Riboflavin permease, no gene assigned.
- ATP + Riboflavin -> H+ + ADP + FMN in the cytosol. ATP:riboflavin 5'-phosphotransferase (EC 2.7.1.26), no gene assigned.
- ATP + FMN <-> PPi + FAD in the cytosol. ATP:FMN adenylyltransferase (EC 2.7.7.2), no gene assigned.
- H+ [extracellular space] + L-Leucine [extracellular space] <-> H+ [cytosol] + L-Leucine [cytosol]. Branched chain amino acid:H+ symporter (Leucine), no gene assigned.
- H+ [extracellular space] + L-Isoleucine [extracellular space] <-> H+ [cytosol] + L-Isoleucine [cytosol]. Branched chain amino acid:H+ symporter (Isoleucine), no gene assigned.
- H+ [extracellular space] + L-Tyrosine [extracellular space] <-> H+ [cytosol] + L-Tyrosine [cytosol]. TYRt6 (EC 2.A.3.1.-), no gene assigned.
- H+ [extracellular space] + L-Phenylalanine [extracellular space] <-> H+ [cytosol] + L-Phenylalanine [cytosol]. PHEt6 (EC 2.A.3.1.-), no gene assigned.
- H+ [extracellular space] + PAN [extracellular space] <-> H+ [cytosol] + PAN [cytosol]. Pantothenate reversible transport via proton symport, no gene assigned.
- ATP + PAN -> H+ + ADP + 4-phosphopantothenate in the cytosol. ATP:pantothenate 4'-phosphotransferase (EC 2.7.1.33), no gene assigned.
- ATP + L-Cysteine + 4-phosphopantothenate -> PPi + 2 H+ + AMP + (R)-4'-Phosphopantothenoyl-L-cysteine in the cytosol. (R)-4'-Phosphopantothenate:L-cysteine ligase (EC 6.3.2.5, 6.3.2.51), no gene assigned.
- H+ + (R)-4'-Phosphopantothenoyl-L-cysteine -> CO2 + Phosphopantetheine in the cytosol. N-[(R)-4'-Phosphopantothenoyl]-L-cysteine carboxy-lyase (EC 4.1.1.36), no gene assigned.
- ATP + Phosphopantetheine <-> PPi + Dephospho-CoA in the cytosol. ATP:pantetheine-4'-phosphate adenylyltransferase (EC 2.7.7.3), no gene assigned.
- ATP + Dephospho-CoA -> H+ + ADP + CoA in the cytosol. ATP:dephospho-CoA 3'-phosphotransferase (EC 2.7.1.24), no gene assigned.
- H+ [extracellular space] + Chorismate [extracellular space] <-> H+ [cytosol] + Chorismate [cytosol]. chorismate transport in/out via proton symport, no gene assigned.
- H+ [extracellular space] + L-Tryptophan [extracellular space] <-> H+ [cytosol] + L-Tryptophan [cytosol]. L-tryptophan transport in via proton symport (EC 2.A.3.1.-), no gene assigned.
- 2 H+ + 5-10-Methylenetetrahydrofolate + 2 Reducedferredoxin -> 2 Oxidizedferredoxin + 5-Methyltetrahydrofolate in the cytosol. 5-methyltetrahydrofolate:ferredoxin oxidoreductase (EC 1.5.7.1), no gene assigned.
- H+ [cytosol] + 2 Cl- [extracellular space] <-> H+ [extracellular space] + 2 Cl- [cytosol]. Chloride/proton antiport, no gene assigned.
- H+ [extracellular space] + L-Cysteine [extracellular space] <-> H+ [cytosol] + L-Cysteine [cytosol]. L-cysteine reversible transport via proton symport, no gene assigned.
- Glycerol-3-phosphate + fa11coa -> CoA + 1-isoheptadecanoyl-sn-glycerol 3-phosphate in the cytosol. isoheptadecanoyl-glycerol-3-phosphate O-acyltransferase (EC 2.3.1.15), no gene assigned.
- fa11coa + 1-isoheptadecanoyl-sn-glycerol 3-phosphate -> H+ + CoA + 1,2-diisoheptadecanoyl-sn-glycerol 3-phosphate in the cytosol. isoheptadecanoyl-1-acylglycerol-3-phosphate O-acyltransferase (EC 2.3.1.51), no gene assigned.
- H2O + 1,2-diisoheptadecanoyl-sn-glycerol 3-phosphate -> Phosphate + H+ + 1,2-Diisoheptadecanoyl-sn-glycerol in the cytosol. isoheptadecanoyl-phosphatidic acid phosphatase (EC 3.1.3.4), no gene assigned.
- Glycerol-3-phosphate + fa12coa -> CoA + 1-anteisoheptadecanoyl-sn-glycerol 3-phosphate in the cytosol. anteisoheptadecanoyl-glycerol-3-phosphate O-acyltransferase (EC 2.3.1.15), no gene assigned.
- fa12coa + 1-anteisoheptadecanoyl-sn-glycerol 3-phosphate -> H+ + CoA + 1,2-dianteisoheptadecanoyl-sn-glycerol 3-phosphate in the cytosol. anteisoheptadecanoyl-1-acylglycerol-3-phosphate O-acyltransferase (EC 2.3.1.51), no gene assigned.
- H2O + 1,2-dianteisoheptadecanoyl-sn-glycerol 3-phosphate -> Phosphate + H+ + 1,2-Dianteisoheptadecanoyl-sn-glycerol in the cytosol. anteisoheptadecanoyl-phosphatidic acid phosphatase (EC 3.1.3.4), no gene assigned.
- H2O [cytosol] + ATP [cytosol] + L-Serine [extracellular space] -> Phosphate [cytosol] + H+ [cytosol] + ADP [cytosol] + L-Serine [cytosol]. ATP phosphohydrolase (polar-amino-acid-importing) (EC 3.6.3.21), no gene assigned.
- 23 H+ + 16 NADPH + Acetoacetyl-ACP + 7 Malonyl-acyl-carrierprotein- -> 8 H2O + 16 NADP + 7 CO2 + 7 ACP + Octadecanoyl-ACP in the cytosol. Fatty acid biosynthesis (n-C18:0), no gene assigned.
- H+ + Octadecanoyl-ACP + 1-octadecanoyl-sn-glycerol 3-phosphate -> ACP + 1,2-dioctadecanoyl-sn-glycerol 3-phosphate in the cytosol. 1-octadecanoyl-sn-glycerol 3-phosphate O-acyltransferase (n-C18:0) (EC 2.3.1.51), no gene assigned.
- H2O + 1,2-dioctadecanoyl-sn-glycerol 3-phosphate -> Phosphate + H+ + 1,2-Diacyl-sn-glycerol dioctadecanoyl in the cytosol. Phosphatidate phosphatase (n-C18:0) (EC 3.1.3.4), no gene assigned.
- Glycerol-3-phosphate + Octadecanoyl-ACP -> ACP + 1-octadecanoyl-sn-glycerol 3-phosphate in the cytosol. glycerol-3-phosphate acyltransferase (C18:0) (EC 2.3.1.15), no gene assigned.
- H2O + ATP + CO2 + Acetyl-CoA -> Phosphate + 2 H+ + ADP + Malonyl-CoA in the cytosol. acetyl-CoA carboxylase carboxyl transferase subunit alpha, no gene assigned.
- H+ [extracellular space] + Benzoate [extracellular space] <-> H+ [cytosol] + Benzoate [cytosol]. transport of benzoate [periplasm-cytosol](secondary symport) irreversible, no gene assigned.
- ATP + alpha-D-Ribose 5-phosphate -> H+ + AMP + PRPP in the cytosol. ATP:D-ribose-5-phosphate diphosphotransferase (EC 2.7.6.1), no gene assigned.
- ATP + NH3 + alpha-D-Ribose 5-phosphate -> Phosphate + H+ + ADP + 5-Phosphoribosylamine in the cytosol. Ribose-5-phosphate:ammonia ligase (ADP-forming) (EC 6.3.4.7), no gene assigned.
- alpha-D-Ribose 5-phosphate <-> D-Ribulose5-phosphate in the cytosol. D-ribose-5-phosphate aldose-ketose-isomerase (EC 5.3.1.6), no gene assigned.
- D-Ribulose5-phosphate <-> D-Xylulose5-phosphate in the cytosol. D-Ribulose-5-phosphate 3-epimerase (EC 5.1.3.1), no gene assigned.
- ATP + Nicotinamide ribonucleotide <-> PPi + NAD in the cytosol. ATP:nicotinamide-nucleotide adenylyltransferase (EC 2.7.7.1), no gene assigned.
- ATP + dADP <-> ADP + dATP in the cytosol. ATP:dADP phosphotransferase (EC 2.7.4.6), no gene assigned.
- 2 H+ [cytosol] + Mn2+ [extracellular space] <-> Mn2+ [cytosol] + 2 H+ [extracellular space]. manganese transport in via proton antiport (EC 2.A.55.-.-), no gene assigned.
- H+ [cytosol] + NADH [cytosol] + 2 Na+ [cytosol] + Ubiquinone-8 [cytosol] -> NAD [cytosol] + 2 Na+ [extracellular space] + Ubiquinol-8 [cytosol]. NADH-Ubiquinone Oxidoreductase (Na+ translocating), no gene assigned.
- H2O [cytosol] + ATP [cytosol] + L-Aspartate [extracellular space] -> Phosphate [cytosol] + H+ [cytosol] + ADP [cytosol] + L-Aspartate [cytosol]. ATP phosphohydrolase (polar-amino-acid-importing) (EC 3.6.3.21), no gene assigned.
- GTP + L-Aspartate + IMP -> Phosphate + 2 H+ + GDP + Adenylosuccinate in the cytosol. IMP:L-aspartate ligase (GDP-forming) (EC 6.3.4.4), no gene assigned.
- H2O + CDP -> Phosphate + 2 H+ + CMP in the cytosol. CDP phosphohydrolase (EC 3.6.1.6), no gene assigned.
- Phosphate + Nicotinate D-ribonucleoside -> H+ + Ribose 1-phosphate + Niacin in the cytosol. Nicotinate D-ribonucleoside:orthophosphate ribosyltransferase (EC 2.4.2.1), no gene assigned.
- H2O + D-glucose-6-phosphate -> Phosphate + L-Inositol in the cytosol. myo-Inositol Synthesis (EC 3.1.3.25), no gene assigned.
- H2O + H+ + 2-Phenylacetamide -> NH3 + PACT in the cytosol. 2-phenylacetamide amidohydrolase (EC 3.5.1.4), no gene assigned.
- CoA [extracellular space] <-> CoA [cytosol]. CoA transporter, no gene assigned.
- H2O [cytosol] + ATP [cytosol] + Zn2+ [extracellular space] -> Phosphate [cytosol] + H+ [cytosol] + ADP [cytosol] + Zn2+ [cytosol]. zinc transport via ABC system (EC 3.A.1.15.-, 7.2.2.s), encoded by Cecum_out_p_ctg_gfa_seq_fa_len_circular__1218913_1217162 or Cecum_out_p_ctg_gfa_seq_fa_len_circular__1442070_1443869 or Cecum_out_p_ctg_gfa_seq_fa_len_circular__1704693_1706831.
- H2O [cytosol] + ATP [cytosol] + Zn2+ [cytosol] -> Phosphate [cytosol] + H+ [cytosol] + ADP [cytosol] + Zn2+ [extracellular space]. Zn2+-exporting ATPase (EC 3.6.3.5, 7.2.2.j), encoded by Cecum_out_p_ctg_gfa_seq_fa_len_circular__1218913_1217162 or Cecum_out_p_ctg_gfa_seq_fa_len_circular__1442070_1443869 or Cecum_out_p_ctg_gfa_seq_fa_len_circular__1704693_1706831.
- Zn2+ [cytosol] + 2 H+ [extracellular space] <-> 2 H+ [cytosol] + Zn2+ [extracellular space]. zinc (Zn+2) transport out via proton antiport (periplasm), no gene assigned.
- H2O [cytosol] + ATP [cytosol] + Co2+ [extracellular space] -> Phosphate [cytosol] + H+ [cytosol] + ADP [cytosol] + Co2+ [cytosol]. Cobalt-ABC transport, encoded by Cecum_out_p_ctg_gfa_seq_fa_len_circular__1218913_1217162.
- H2O [cytosol] + ATP [cytosol] + Co2+ [cytosol] -> Phosphate [cytosol] + H+ [cytosol] + ADP [cytosol] + Co2+ [extracellular space]. Cobalt (Co+2) ABC transporter (periplasm), encoded by Cecum_out_p_ctg_gfa_seq_fa_len_circular__1218913_1217162.
- Co2+ [cytosol] + 2 H+ [extracellular space] <-> 2 H+ [cytosol] + Co2+ [extracellular space]. cobalt (Co+2) transport out via proton antiport (periplasm), no gene assigned.
- H2O [cytosol] + ATP [cytosol] + Ni2+ [extracellular space] -> Phosphate [cytosol] + H+ [cytosol] + ADP [cytosol] + Ni2+ [cytosol]. nickel transport via ABC system (EC 3.6.3.24, 7.2.2.i), encoded by Cecum_out_p_ctg_gfa_seq_fa_len_circular__1218913_1217162 or Cecum_out_p_ctg_gfa_seq_fa_len_circular__927564_925006.
- H2O [cytosol] + ATP [cytosol] + Ni2+ [cytosol] -> Phosphate [cytosol] + H+ [cytosol] + ADP [cytosol] + Ni2+ [extracellular space]. Nickle (Ni+2) ABC transporter (periplasm), encoded by Cecum_out_p_ctg_gfa_seq_fa_len_circular__1218913_1217162 or Cecum_out_p_ctg_gfa_seq_fa_len_circular__927564_925006.
- H2O [cytosol] + ATP [cytosol] + Ca2+ [cytosol] -> Phosphate [cytosol] + H+ [cytosol] + ADP [cytosol] + Ca2+ [extracellular space]. calcium efflux  via ABC system (EC 3.6.3.-, 3.6.3.8, 7.2.2.h), encoded by Cecum_out_p_ctg_gfa_seq_fa_len_circular__1218913_1217162 or Cecum_out_p_ctg_gfa_seq_fa_len_circular__1227027_1224484 or Cecum_out_p_ctg_gfa_seq_fa_len_circular__927573_925009.
- H2O [cytosol] + ATP [cytosol] + Ca2+ [extracellular space] -> Phosphate [cytosol] + H+ [cytosol] + ADP [cytosol] + Ca2+ [cytosol]. calcium transport via ABC system (EC 3.6.3.-), encoded by Cecum_out_p_ctg_gfa_seq_fa_len_circular__1218913_1217162 or Cecum_out_p_ctg_gfa_seq_fa_len_circular__1227027_1224484 or Cecum_out_p_ctg_gfa_seq_fa_len_circular__927573_925009.
- Ca2+ [cytosol] + 2 H+ [extracellular space] <-> 2 H+ [cytosol] + Ca2+ [extracellular space]. calcium transport in/out via proton antiporter (EC 2.A.19.-.-), no gene assigned.
- H2O [cytosol] + ATP [cytosol] + Cd2+ [cytosol] -> Phosphate [cytosol] + H+ [cytosol] + ADP [cytosol] + Cd2+ [extracellular space]. Cadmium-translocating P-type ATPase (EC 3.6.3.3, 3.6.3.46, 3.A.3.-.-), encoded by Cecum_out_p_ctg_gfa_seq_fa_len_circular__1218913_1217162 or Cecum_out_p_ctg_gfa_seq_fa_len_circular__1704693_1706831 or Cecum_out_p_ctg_gfa_seq_fa_len_circular__927576_925003.
- H2O [cytosol] + ATP [cytosol] + Cd2+ [extracellular space] -> Phosphate [cytosol] + H+ [cytosol] + ADP [cytosol] + Cd2+ [cytosol]. cadmium transport in via ABC system, encoded by Cecum_out_p_ctg_gfa_seq_fa_len_circular__1218913_1217162 or Cecum_out_p_ctg_gfa_seq_fa_len_circular__1704693_1706831 or Cecum_out_p_ctg_gfa_seq_fa_len_circular__927576_925003.
- H2O [cytosol] + ATP [cytosol] + Cu2+ [cytosol] -> Phosphate [cytosol] + H+ [cytosol] + ADP [cytosol] + Cu2+ [extracellular space]. Copper-transporting ATPase (EC 3.6.3.-, 3.6.3.4, 3.A.3.-.-), encoded by Cecum_out_p_ctg_gfa_seq_fa_len_circular__1218913_1217162 or Cecum_out_p_ctg_gfa_seq_fa_len_circular__1704693_1706831.
- H2O [cytosol] + ATP [cytosol] + Cu2+ [extracellular space] -> Phosphate [cytosol] + H+ [cytosol] + ADP [cytosol] + Cu2+ [cytosol]. Copper transport via ABC system, encoded by Cecum_out_p_ctg_gfa_seq_fa_len_circular__1218913_1217162 or Cecum_out_p_ctg_gfa_seq_fa_len_circular__1704693_1706831.